Fatty acid biosynthesis in Listeria monocytogenes 07PF0776
Subsystem of 1126011.4 (emmamglass/PATHGENN), a genome-scale metabolic model of Listeria monocytogenes 07PF0776. It holds 39 reactions and 20 genes.
The model file names no subsystems; reactions are grouped by the subsystem or pathway that their identifiers have in BiGG, VMH, KEGG or MetaCyc, so a group may be only a fragment of its pathway.
Gene identifiers with a prefix, such as lmf:LMOf2365_1595, appear to be sequence matches in KEGG and can belong to other species.

reaction | equation | compartment | EC | gene rule | PMID
ACCOACr | Acetyl-CoA + ATP + H2CO3 → Malonyl-CoA + ADP + Phosphate + H+ | cytosol | 6.4.1.2 | lmf:LMOf2365_1595 or lmf:LMOf2365_1374 or lmf:LMOf2365_1594 or lmc:Lm4b_01364 | -
FabD | H+ + Malonyl-CoA + ACP ⇌ CoA + Malonyl-acyl-carrierprotein- | cytosol | 2.3.1.39, 2.3.1.85, 2.3.1.86 | lmc:Lm4b_01824 | -
3-oxo-hexanoyl-[acyl-carrier protein] synthase | Butyryl-ACP + Malonyl-acyl-carrierprotein- ⇌ CO2 + 3-Oxohexanoyl-[acp] + ACP | cytosol | 2.3.1.179, 2.3.1.180, 2.3.1.41 | lmf:LMOf2365_2234 | -
3-Hydroxyhexanoyl-[Acyl-Carrier Protein] Reductase | NADP + D-3-Hydroxyhexanoyl-[acp] ⇌ 3-Oxohexanoyl-[acp] + NADPH | cytosol | 1.1.1.100, 2.3.1.85, 2.3.1.86 | msa:Mycsm_05052 or lmc:Lm4b_02788 or spoa:EQM13_17665 or lmf:LMOf2365_1413 or lmn:LM5578_2009 or euu:ADJ67_02985 | -
3-oxoacyl-[acyl-carrier-protein] synthase | Myristoyl-ACP + Malonyl-acyl-carrierprotein- ⇌ CO2 + 3-oxohexadecanoyl-acp + ACP | cytosol | 2.3.1.179, 2.3.1.180, 2.3.1.41 | lmf:LMOf2365_2234 | -
(3R)-3-Hydroxypalmitoyl-[acyl-carrier-protein]:NADP+ oxidoreductase | NADP + 2 H+ + R-3-hydroxypalmitoyl-acyl-carrierprotein- ⇌ 3-oxohexadecanoyl-acp + NADPH | cytosol | 1.1.1.100, 2.3.1.85, 2.3.1.86 | msa:Mycsm_05052 or lmc:Lm4b_02788 or spoa:EQM13_17665 or lmf:LMOf2365_1413 or lmn:LM5578_2009 or euu:ADJ67_02985 | -
3-oxo-decanoyl-[acyl-carrier protein] synthase | Octanoyl-ACP + Malonyl-acyl-carrierprotein- ⇌ CO2 + 3-oxodecanoyl-acp + ACP | cytosol | 2.3.1.179, 2.3.1.180, 2.3.1.41 | lmf:LMOf2365_2234 | -
(3R)-3-Hydroxydecanoyl-[acyl-carrier-protein]:NADP+ oxidoreductase | NADP + (R)-3-Hydroxydecanoyl-[acyl-carrier protein] ⇌ 3-oxodecanoyl-acp + NADPH + H+ | cytosol | 1.1.1.100, 2.3.1.85, 2.3.1.86 | msa:Mycsm_05052 or lmc:Lm4b_02788 or spoa:EQM13_17665 or lmf:LMOf2365_1413 or lmn:LM5578_2009 or euu:ADJ67_02985 | -
Beta-Ketoacyl-Acp Synthetase | Dodecanoyl-ACP + Malonyl-acyl-carrierprotein- ⇌ CO2 + 3-oxotetradecanoyl-acp + ACP | cytosol | 2.3.1.179, 2.3.1.180, 2.3.1.41 | lmf:LMOf2365_2234 | -
3-Oxo-Meristoyl-[Acyl-Carrier Protein] Reductase | NADP + HMA ⇌ 3-oxotetradecanoyl-acp + NADPH | cytosol | 1.1.1.100, 2.3.1.85, 2.3.1.86 | msa:Mycsm_05052 or lmc:Lm4b_02788 or spoa:EQM13_17665 or lmf:LMOf2365_1413 or lmn:LM5578_2009 or euu:ADJ67_02985 | -
3-oxo-octanoyl-[acyl-carrier protein] synthase | Hexanoyl-ACP + H+ + Malonyl-acyl-carrierprotein- ⇌ CO2 + 3-oxooctanoyl-acp + ACP | cytosol | 2.3.1.179, 2.3.1.180, 2.3.1.41 | lmf:LMOf2365_2234 | -
(3R)-3-Hydroxyoctanoyl-[acyl-carrier-protein]:NADP+ oxidoreductase | NADP + (R)-3-Hydroxyoctanoyl-[acyl-carrier protein] ⇌ 3-oxooctanoyl-acp + NADPH + H+ | cytosol | 1.1.1.100, 2.3.1.85, 2.3.1.86 | msa:Mycsm_05052 or lmc:Lm4b_02788 or spoa:EQM13_17665 or lmf:LMOf2365_1413 or lmn:LM5578_2009 or euu:ADJ67_02985 | -
Acetoacetyl-[Acyl-Carrier Protein] Synthase | Acetyl-ACP + Malonyl-acyl-carrierprotein- ⇌ CO2 + Acetoacetyl-ACP + ACP | cytosol | 2.3.1.179, 2.3.1.180, 2.3.1.41 | lmf:LMOf2365_2234 | -
(3R)-3-Hydroxybutanoyl-[acyl-carrier protein]:NADP+ oxidoreductase | NADP + (R)-3-Hydroxybutanoyl-[acyl-carrier protein] ⇌ Acetoacetyl-ACP + NADPH | cytosol | 1.1.1.100, 2.3.1.85, 2.3.1.86 | msa:Mycsm_05052 or lmc:Lm4b_02788 or spoa:EQM13_17665 or lmf:LMOf2365_1413 or lmn:LM5578_2009 or euu:ADJ67_02985 | -
3-oxo-dodecanoyl-[acyl-carrier protein] synthase | Decanoyl-ACP + Malonyl-acyl-carrierprotein- ⇌ CO2 + 3-oxododecanoyl-acp + ACP | cytosol | 2.3.1.179, 2.3.1.180, 2.3.1.41 | lmf:LMOf2365_2234 | -
3-Oxo-Dodecanoyl-[Acyl-Carrier Protein] Reductase | NADP + D-3-Hydroxydodecanoyl-[acp] ⇌ 3-oxododecanoyl-acp + NADPH | cytosol | 1.1.1.100, 2.3.1.85, 2.3.1.86 | msa:Mycsm_05052 or lmc:Lm4b_02788 or spoa:EQM13_17665 or lmf:LMOf2365_1413 or lmn:LM5578_2009 or euu:ADJ67_02985 | -
3-Oxoacyl-[Acyl-Carrier-Protein] Synthase Homolog | hexadecanoyl-acp + H+ + Malonyl-acyl-carrierprotein- ⇌ 3-Oxostearoyl-[acp] + CO2 + ACP | cytosol | 2.3.1.-, 2.3.1.179, 2.3.1.41 | lmf:LMOf2365_2234 | -
Fatty-Acid Synthase | (R)-3-Hydroxyoctanoyl-[acyl-carrier protein] ⇌ (2E)-Octenoyl-[acp] + H2O | cytosol | 2.3.1.85, 2.3.1.86, 4.2.1.58 | lmo:lmo2524 | -
Enoyl-[Acyl-Carrier-Protein] Reductase (Nadph) (N-C8:0) | NADPH + H+ + (2E)-Octenoyl-[acp] ⇌ NADP + Octanoyl-ACP | cytosol | 1.3.1.10, 1.3.1.39, 2.3.1.85 | lmc:Lm4b_01702 or lmoe:BN418_1176 | -
Trans Oct-2-Enoyl-[Acp] Reductase | NAD + Octanoyl-ACP ⇌ NADH + H+ + (2E)-Octenoyl-[acp] | cytosol | 1.3.1.9, 2.3.1.86 | lmf:LMOf2365_0830 or bcir:C2I06_01495 or lmoe:BN418_1176 | -
Fatty-Acid Synthase | D-3-Hydroxyhexanoyl-[acp] ⇌ (2E)-Hexenoyl-[acp] + H2O | cytosol | 2.3.1.85, 2.3.1.86, 4.2.1.58 | lmo:lmo2524 | -
Enoyl-[Acyl-Carrier-Protein] Reductase (Nadph) (N-C6:0) | NADPH + H+ + (2E)-Hexenoyl-[acp] ⇌ NADP + Hexanoyl-ACP | cytosol | 1.3.1.10, 1.3.1.39, 2.3.1.85 | lmc:Lm4b_01702 or lmoe:BN418_1176 | -
Trans Hex-2-Enoyl-[Acp]-Reductase | NAD + Hexanoyl-ACP ⇌ NADH + H+ + (2E)-Hexenoyl-[acp] | cytosol | 1.3.1.9, 2.3.1.86 | lmf:LMOf2365_0830 or bcir:C2I06_01495 or lmoe:BN418_1176 | -
Fatty-Acid Synthase | (R)-3-Hydroxydecanoyl-[acyl-carrier protein] ⇌ (2E)-Decenoyl-[acp] + H2O + H+ | cytosol | 2.3.1.85, 2.3.1.86, 4.2.1.58 | lmo:lmo2524 | -
Enoyl-[Acyl-Carrier-Protein] Reductase (Nadph) (N-C10:0) | NADPH + 2 H+ + (2E)-Decenoyl-[acp] ⇌ NADP + Decanoyl-ACP | cytosol | 1.3.1.10, 2.3.1.85 | lmc:Lm4b_01702 or lmoe:BN418_1176 | -
2enoyl-acp reductase (c10:0) | NAD + Decanoyl-ACP ⇌ NADH + 2 H+ + (2E)-Decenoyl-[acp] | cytosol | 1.3.1.9, 2.3.1.86 | lmf:LMOf2365_0830 or bcir:C2I06_01495 or lmoe:BN418_1176 | -
Crotonoyl-[Acyl-Carrier-Protein] Hydratase | (R)-3-Hydroxybutanoyl-[acyl-carrier protein] ⇌ But-2-enoyl-[acyl-carrier protein] + H2O | cytosol | 4.2.1.58 | lmo:lmo2524 | -
Enoyl-[Acyl-Carrier-Protein] Reductase (Nadph) (N-C4:0) | NADPH + 2 H+ + But-2-enoyl-[acyl-carrier protein] ⇌ NADP + Butyryl-ACP | cytosol | 1.3.1.10 | lmc:Lm4b_01702 or lmoe:BN418_1176 | -
2enoyl-acp reductase (c4:0) | NAD + Butyryl-ACP ⇌ NADH + 2 H+ + But-2-enoyl-[acyl-carrier protein] | cytosol | 1.3.1.9, 2.3.1.86 | lmf:LMOf2365_0830 or bcir:C2I06_01495 or lmoe:BN418_1176 | -
Fatty-Acid Synthase | D-3-Hydroxydodecanoyl-[acp] ⇌ (2E)-Dodecenoyl-[acp] + H2O | cytosol | 2.3.1.85, 2.3.1.86, 4.2.1.58 | lmo:lmo2524 | -
Enoyl-[Acyl-Carrier-Protein] Reductase (Nadph) (N-C12:0) | NADPH + 2 H+ + (2E)-Dodecenoyl-[acp] ⇌ NADP + Dodecanoyl-ACP | cytosol | 1.3.1.10, 1.3.1.39, 2.3.1.85 | lmc:Lm4b_01702 or lmoe:BN418_1176 | -
Trans Dodec-2-Enoyl-[Acp] Reductase | NAD + Dodecanoyl-ACP ⇌ NADH + 2 H+ + (2E)-Dodecenoyl-[acp] | cytosol | 1.3.1.9, 2.3.1.86 | lmf:LMOf2365_0830 or bcir:C2I06_01495 or lmoe:BN418_1176 | -
Fatty-Acid Synthase | HMA ⇌ (2E)-Tetradecenoyl-[acp] + H2O | cytosol | 2.3.1.85, 2.3.1.86, 4.2.1.59 | lmo:lmo2524 | -
C-acyltransferase(decarboxylating, oxoacyl- and enoyl-reducing and | NADP + Myristoyl-ACP ⇌ NADPH + 2 H+ + (2E)-Tetradecenoyl-[acp] | cytosol | 1.3.1.10, 2.3.1.85 | lmc:Lm4b_01702 or lmoe:BN418_1176 | -
C-acyltransferase(decarboxylating, oxoacyl- and enoyl-reducing) | NAD + Myristoyl-ACP ⇌ NADH + 2 H+ + (2E)-Tetradecenoyl-[acp] | cytosol | 1.3.1.9, 2.3.1.86 | lmf:LMOf2365_0830 or bcir:C2I06_01495 or lmoe:BN418_1176 | -
Fatty-Acid Synthase | R-3-hydroxypalmitoyl-acyl-carrierprotein- + 2 H+ ⇌ (2E)-Hexadecenoyl-[acp] + H2O | cytosol | 2.3.1.85, 2.3.1.86, 4.2.1.61 | lmo:lmo2524 | -
Hexadecanoyl-[Acyl-Carrier Protein:Malonyl-Coa | NADPH + H+ + (2E)-Hexadecenoyl-[acp] ⇌ NADP + hexadecanoyl-acp | cytosol | 1.3.1.10, 2.3.1.85 | lmc:Lm4b_01702 or lmoe:BN418_1176 | -
2enoyl-acp reductase (c16:0) | NAD + hexadecanoyl-acp ⇌ NADH + H+ + (2E)-Hexadecenoyl-[acp] | cytosol | 1.3.1.9, 2.3.1.86 | lmf:LMOf2365_0830 or bcir:C2I06_01495 or lmoe:BN418_1176 | -
Acyl-Coenzyme A Ligase | Palmitate + ATP + CoA → Palmitoyl-CoA + PPi + AMP + H+ | cytosol | 6.2.1.3 | bgm:CAL15_20670 or pchi:PC41400_07750 or ipo:Ilyop_2170 | -

Genes: lmf:LMOf2365_1595, lmf:LMOf2365_1374, lmf:LMOf2365_1594, lmc:Lm4b_01364, lmo:lmo2524, msa:Mycsm_05052, lmc:Lm4b_02788, spoa:EQM13_17665, lmf:LMOf2365_1413, lmn:LM5578_2009, euu:ADJ67_02985, lmf:LMOf2365_2234, lmc:Lm4b_01702, lmoe:BN418_1176, lmf:LMOf2365_0830, bcir:C2I06_01495, bgm:CAL15_20670, pchi:PC41400_07750, ipo:Ilyop_2170, lmc:Lm4b_01824